Cardiolipin Biosynthesis CL(i-13:0/i-12:0/i-16:0/a-25:0)[rac] (SMP0554988)

Organism: Bos taurus
Category: Metabolite Pathway / Metabolic
Propagated by homology from SMP0376770

Summary:
Cardiolipin (CL) is an important component of the inner mitochondrial membrane where it constitutes about 20% of the total lipid composition. It is essential for the optimal function of numerous enzymes that are involved in mitochondrial energy metabolism (Wikipedia). Cardiolipin biosynthesis occurs mainly in the mitochondria, but there also exists an alternative synthesis route for CDP-diacylglycerol that takes place in the endoplasmic reticulum. This second route may supplement this pathway. All membrane-localized enzymes are coloured dark green in the image. First, dihydroxyacetone phosphate (or glycerone phosphate) from glycolysis is used by the cytosolic enzyme glycerol-3-phosphate dehydrogenase [NAD(+)] to synthesize sn-glycerol 3-phosphate. Second, the mitochondrial outer membrane enzyme glycerol-3-phosphate acyltransferase esterifies an acyl-group to the sn-1 position of sn-glycerol 3-phosphate to form 1-acyl-sn-glycerol 3-phosphate (lysophosphatidic acid or LPA). Third, the enzyme 1-acyl-sn-glycerol-3-phosphate acyltransferase converts LPA into phosphatidic acid (PA or 1,2-diacyl-sn-glycerol 3-phosphate) by esterifying an acyl-group to the sn-2 position of the glycerol backbone. PA is then transferred to the inner mitochondrial membrane to continue cardiolipin synthesis. Fourth, magnesium-dependent phosphatidate cytidylyltransferase catalyzes the conversion of PA into CDP-diacylglycerol. Fifth, CDP-diacylglycerol--glycerol-3-phosphate 3-phosphatidyltransferase synthesizes phosphatidylglycerophosphate (PGP). Sixth, phosphatidylglycerophosphatase and protein-tyrosine phosphatase dephosphorylates PGP to form phosphatidylglycerol (PG). Last, cardiolipin synthase catalyzes the synthesis of cardiolipin by transferring a phosphatidyl group from a second CDP-diacylglycerol to PG. It requires a divalent metal cation cofactor.

Reactions among these elements:
1. Dihydroxyacetone phosphate + NADH => Glycerol 3-phosphate + NAD; catalysed by Glycerol-3-phosphate dehydrogenase [NAD(+)], cytoplasmic (GPD1)
2. Isotridecanoyl-CoA + Glycerol 3-phosphate => Coenzyme A + LysoPA(i-13:0/0:0); catalysed by Glycerol-3-phosphate acyltransferase
3. LysoPA(i-13:0/0:0) + Isododecanoyl-CoA => PA(i-13:0/i-12:0) + Coenzyme A; catalysed by 1-Acyl-sn-glycerol-3-phosphate acyltransferase epsilon
4. Cytidine triphosphate + PA(i-13:0/i-12:0) => Pyrophosphate + CDP-DG(i-13:0/i-12:0); catalysed by Phosphatidate cytidylyltransferase 2
5. CDP-DG(i-13:0/i-12:0) + Glycerol 3-phosphate => PGP(i-13:0/i-12:0) + Cytidine monophosphate; catalysed by CDP-diacylglycerol--glycerol-3-phosphate 3-phosphatidyltransferase, mitochondrial

Proteins:
Glycerol-3-phosphate dehydrogenase [NAD(+)], cytoplasmic (GPD1, Q5EA88); Glycerol-3-phosphate dehydrogenase [NAD(+)], cytoplasmic (GPD1, Q2HJE6); Phosphatidate cytidylyltransferase 2 (CDS2, A0JNC1); CDP-diacylglycerol--glycerol-3-phosphate 3-phosphatidyltransferase, mitochondrial (PGS1, Q2KJ28); Glycerol-3-phosphate acyltransferase; 1-Acyl-sn-glycerol-3-phosphate acyltransferase epsilon; Phosphatidylglycerophosphatase and protein-tyrosine phosphatase 1; Cardiolipin synthase

Genes in the diagram:
GPAM, AGPAT4, PTPMT1, CRLS1

Metabolites:
CDP-DG(i-13:0/i-12:0); CDP-DG(i-16:0/a-25:0); Coenzyme A; Cytidine monophosphate; Cytidine triphosphate; Dihydroxyacetone phosphate; Glycerol 3-phosphate; Hydrogen Ion; Isododecanoyl-CoA; Isotridecanoyl-CoA; LysoPA(i-13:0/0:0); NAD; NADH; PA(i-13:0/i-12:0); PG(16:0/16:0); PGP(i-13:0/i-12:0); Phosphate; Pyrophosphate; Water

References:
PMID 16305752, PMID 16276094, PMID 19393038